One subsystem of GCF_000008765.1-checkpoint (canc1993/cheshire-gapfilling), a genome-scale metabolic model of an organism or community that the file does not name: 14 reactions and 15 genes.
The model file names no subsystems; reactions are grouped by the subsystem or pathway that their identifiers have in BiGG, VMH, KEGG or MetaCyc, so a group may be only a fragment of its pathway.

- Allantoate + H2O <=> (-)-Ureidoglycolate + Urea in the cytosol. Allantoate amidinohydrolase  reversible (EC 3.5.3.4), no gene assigned.
- ATP + Alpha-D-Ribose 5-phosphate <=> AMP + H+ + 5-Phospho-alpha-D-ribose 1-diphosphate in the cytosol. Phosphoribosylpyrophosphate synthetase (EC 2.7.6.1), encoded by G_NP_347455_1 or NP_349817.1.
- ATP + 5-Phospho-alpha-D-ribose 1-diphosphate => Diphosphate + 1-(5-Phosphoribosyl)-ATP in the cytosol. ATP phosphoribosyltransferase (EC 2.4.2.17), encoded by NP_347572.1.
- H2O + 1-(5-Phosphoribosyl)-ATP => H+ + Diphosphate + 1-(5-Phosphoribosyl)-AMP in the cytosol. Phosphoribosyl-ATP pyrophosphatase (EC 3.6.1.31), encoded by G_NP_347578_1 or NP_347579.1.
- H2O + 1-(5-Phosphoribosyl)-AMP => 1-(5-Phosphoribosyl)-5-[(5-phosphoribosylamino)methylideneamino]imidazole-4-carboxamide in the cytosol. Phosphoribosyl-AMP cyclohydrolase (EC 3.5.4.19), encoded by G_NP_347578_1 or NP_347579.1.
- 1-(5-Phosphoribosyl)-5-[(5-phosphoribosylamino)methylideneamino]imidazole-4-carboxamide <=> 5-[(5-phospho-1-deoxyribulos-1-ylamino)methylideneamino]-1-(5-phosphoribosyl)imidazole-4-carboxamide in the cytosol. 1-(5-phosphoribosyl)-5-[(5-phosphoribosylamino)methylideneamino)imidazole-4-carboxamide isomerase (EC 5.3.1.16), encoded by NP_347576.1.
- L-Glutamine + 5-[(5-phospho-1-deoxyribulos-1-ylamino)methylideneamino]-1-(5-phosphoribosyl)imidazole-4-carboxamide => 5-Amino-1-(5-Phospho-D-ribosyl)imidazole-4-carboxamide + D-erythro-1-(Imidazol-4-yl)glycerol 3-phosphate + L-Glutamate + H+ in the cytosol. Imidazole-glycerol-3-phosphate synthase (EC 4.1.3.-), encoded by G_NP_347577_1 or (G_NP_347575_1 and NP_347577.1).
- D-erythro-1-(Imidazol-4-yl)glycerol 3-phosphate => H2O + 3-(Imidazol-4-yl)-2-oxopropyl phosphate in the cytosol. Imidazoleglycerol-phosphate dehydratase (EC 4.2.1.19), encoded by NP_347574.1.
- L-Glutamate + 3-(Imidazol-4-yl)-2-oxopropyl phosphate => 2-Oxoglutarate + L-Histidinol phosphate in the cytosol. Histidinol-phosphate transaminase (EC 2.6.1.9), encoded by NP_349631.1.
- H2O + L-Histidinol phosphate => L-Histidinol + Phosphate in the cytosol. Histidinol-phosphatase (EC 3.1.3.15), encoded by G_NP_347574_1 or NP_349333.1.
- H2O + L-Histidinol + 2 NAD+ => 3 H+ + L-Histidine + 2 NADH in the cytosol. Histidinol dehydrogenase (EC 1.1.1.23), encoded by NP_347573.1.
- L-Histidine => Ammonium + Urocanate in the cytosol. Histidase r (EC 4.3.1.3), no gene assigned.
- H2O + Urocanate => 4-Imidazolone-5-propanoate in the cytosol. Urocanase (EC 4.2.1.49), no gene assigned.
- H2O + 4-Imidazolone-5-propanoate => H+ + N-Formimidoyl-L-glutamate in the cytosol. Imidazolonepropionase (EC 3.5.2.7), encoded by NP_347676.1.

Genes: NP_347572.1, NP_347573.1, G_NP_347574_1, NP_349333.1, NP_349631.1, G_NP_347577_1, G_NP_347575_1, NP_347577.1, NP_347574.1, NP_347676.1, G_NP_347578_1, NP_347579.1, NP_347576.1, G_NP_347455_1, NP_349817.1

Subsystem: Histidine metabolism